KBase model GCF_000993785.2: Ubiquinone and other terpenoid-quinone biosynthesis
Organism: Streptomyces xiamenensis
13 reactions and 11 genes.
The model file names no subsystems; reactions are grouped by the subsystem or pathway that their identifiers have in BiGG, VMH, KEGG or MetaCyc, so a group may be only a fragment of its pathway.

reaction | equation | compartment | EC | gene rule | PMID
solanesyl-diphosphate:4-hydroxybenzoate nonaprenyltransferase | 4-Hydroxybenzoate + Solanesyl diphosphate <-> PPi + H+ + Nonaprenyl-4-hydroxybenzoate | cytosol | 2.5.1.39 | SXIM_RS00895 | -
L-Tyrosine:2-oxoglutarate aminotransferase | 2-Oxoglutarate + L-Tyrosine <-> L-Glutamate + p-hydroxyphenylpyruvate | cytosol | 2.6.1.1, 2.6.1.5, 2.6.1.57 | (SXIM_RS13345 and SXIM_RS12015 and dhaL [SXIM_RS03465] and SXIM_RS10305 and SXIM_RS02060) or (SXIM_RS12815 and SXIM_RS04820) | -
4-Hydroxyphenylpyruvate:oxygen oxidoreductase (hydroxylating,decarboxylating) | O2 + p-hydroxyphenylpyruvate <-> CO2 + Homogentisate | cytosol | 1.13.11.27 | SXIM_RS25010 and SXIM_RS18965 | -
all-trans-octaprenyl-diphosphate:4-hydroxybenzoate 3-octaprenyltransferase | 4-Hydroxybenzoate + Farnesylfarnesylgeraniol -> PPi + H+ + 3-Octaprenyl-4-hydroxybenzoate | cytosol | 2.5.1.-, 2.5.1.39 | SXIM_RS00895 | -
3-octaprenyl-4-hydroxybenzoate carboxy-lyase | H+ + 3-Octaprenyl-4-hydroxybenzoate -> CO2 + 2-Octaprenylphenol | cytosol | 4.1.1.- | - | -
(1R,6R)-6-hydroxy-2-succinylcyclohexa-2,4-diene-1-carboxylate hydrolyase (2-succinylbenzoate-forming) | SHCHC -> H2O + Succinylbenzoate | cytosol | 4.2.1.113 | - | -
O-Succinylbenzoate:CoA ligase (AMP-forming) | ATP + CoA + Succinylbenzoate -> PPi + AMP + H+ + Succinylbenzoyl-CoA | cytosol | 6.2.1.26 | - | -
O-Succinylbenzoyl-CoA 1,4-dihydroxy-2-naphthoate-lyase | Succinylbenzoyl-CoA -> CoA + 1-4-Dihydroxy-2-naphthoate | cytosol | 4.1.3.36 | - | -
Chorismate hydroxymutase | Chorismate -> Isochorismate | cytosol | 5.4.4.2, 5.4.99.6 | - | -
S-adenosyl-L-methionine:3-(all-trans-octaprenyl)benzene-1,2-diol 2-O-methyltransferase | S-Adenosyl-L-methionine + 2-Octaprenyl-6-hydroxyphenol -> S-Adenosyl-homocysteine + H+ + 2-Octaprenyl-6-methoxyphenol | cytosol | 2.1.1.222 | - | -
rxn03397_c0 | S-Adenosyl-L-methionine + 2-Octaprenyl-6-methoxy-1,4-benzoquinone -> S-Adenosyl-homocysteine + H+ + 2-Octaprenyl-3-methyl-6-methoxy-1,4-benzoquinone | cytosol | 2.1.1.201 | - | -
2-Octaprenyl-3-methyl-6-methoxy-1,4-benzoquinone ,NADPH2:oxygen oxidoreductase | NADPH + O2 + H+ + 2-Octaprenyl-3-methyl-6-methoxy-1,4-benzoquinone -> H2O + NADP + 2-Octaprenyl-3-methyl-5-hydroxy-6-methoxy-1,4-benzoquinone | cytosol | 1.14.13.- | SXIM_RS25035 | -
3-demethylubiquinone-9 3-o-methyltransferase | S-Adenosyl-L-methionine + 2-Octaprenyl-3-methyl-5-hydroxy-6-methoxy-1,4-benzoquinone -> S-Adenosyl-homocysteine + H+ + Ubiquinone-8 | cytosol | 2.1.1.64 | - | -